Pathway: Legionellosis - Legionella pneumophila subsp. pneumophila LPE509
KEGG pathway lpu05134
Organism: Legionella pneumophila subsp. pneumophila LPE509 (Prokaryotes > Bacteria > other Gammaproteobacteria > Legionella)
Projected from a reference pathway through KEGG orthologs, so not all of it need apply to this organism.
Class: Human Diseases > Infectious disease: bacterial

## Interactions and regulation (reference wiring, genes placed by orthology)
Key: -> activation, -| inhibition, => induced expression, =| repressed expression, --- binding, -+- dissociation, ..> indirect effect, -/- lost interaction, ... state change.
LPE509_00597 [drrA] is linked to 1-Phosphatidyl-1D-myo-inositol 4-phosphate (relation type not given)
LPE509_02270 [lidA] is linked to 1-Phosphatidyl-1D-myo-inositol 4-phosphate (relation type not given)
LPE509_00543 [sidC] is linked to 1-Phosphatidyl-1D-myo-inositol 4-phosphate (relation type not given)

## Genes
LPE509_00539: Hypothetical protein [K11022]
LPE509_00394: Enhanced entry protein EnhC [K15474]
LPE509_02525: Heat shock protein 60 family chaperone GroEL [K04077; EC 5.6.1.7]
LPE509_02839: hypothetical protein [K15476]
LPE509_00197: hypothetical protein [K15477]
LPE509_00217: hypothetical protein [K15478]
LPE509_01237: RalF protein, translocated into host cells by the Dot/Icm system [K15479]
LPE509_00597: hypothetical protein [K15480; EC 2.7.7.108]
LPE509_02270: LidA protein, substrate of the Dot/Icm system [K15481]
LPE509_00543: SidC protein [K15482]
LPE509_02684: Succinate dehydrogenase flavoprotein subunit [K00239; EC 1.3.5.1]
LPE509_00455: Substrate of the Dot/Icm system [K15484]
LPE509_01718: Ovarian-specific serine/threonine-protein kinase [K15486; EC 2.7.1.-]
LPE509_02949: SdbA [K15487]
LPE509_00198: hypothetical protein [K15488]
LPE509_00164: hypothetical protein [K15490]
LPE509_01713: hypothetical protein [K15490]
LPE509_01835: hypothetical protein [K15490]
LPE509_00551: hypothetical protein [K15491]
LPE509_01318: Translation elongation factor LepA [K03596]
LPE509_01864: Flagellin protein FlaB [K02406]
